Cysteine and methionine metabolism in Collimonas pratensis
Subsystem of KBase model GCF_001584185.1, a genome-scale metabolic model of Collimonas pratensis. It holds 16 reactions and 20 genes.
The model file names no subsystems; reactions are grouped by the subsystem or pathway that their identifiers have in BiGG, VMH, KEGG or MetaCyc, so a group may be only a fragment of its pathway.

1. acetyl-CoA:L-serine O-acetyltransferase (rxn00423_c0), EC 2.3.1.30
   Acetyl-CoA + L-Serine → CoA + O-Acetyl-L-serine  (cytosol)
   Genes: CPter91_RS14080
   KEGG R00586

2. O3-acetyl-L-serine:hydrogen-sulfide 2-amino-2-carboxyethyltransferase (rxn00649_c0), EC 2.5.1.47, 2.5.1.65
   H2S + O-Acetyl-L-serine → Acetate + L-Cysteine  (cytosol)
   Genes: CPter91_RS21100
   KEGG R00897

3. L-Cysteine hydrogen-sulfide-lyase (deaminating; pyruvate-forming) (rxn00566_c0), EC 4.1.99.1, 4.4.1.1, 4.4.1.28
   H2O + L-Cysteine → NH3 + Pyruvate + H+ + H2S  (cytosol)
   Genes: CPter91_RS09385 or (CPter91_RS10135 and CPter91_RS10750)
   KEGG R00782

4. O4-succinyl-L-homoserine:hydrogen sulfide S-(3-amino-3-carboxypropyl)transferase (rxn05957_c0), EC 2.5.1.-, 2.5.1.48
   H2S + O-Succinyl-L-homoserine → Succinate + Homocysteine  (cytosol)
   Genes: CPter91_RS07630 and CPter91_RS11290
   KEGG R01288

5. 5-Methyltetrahydropteroyltri-L-glutamate:L-homocysteine S-methyltransferase (rxn03052_c0), EC 2.1.1.14
   Homocysteine + 5-Methyltetrahydropteroyltri-L-glutamate ⇌ L-Methionine + Tetrahydropteroyltri-L-glutamate  (cytosol)
   Genes: CPter91_RS09410 and CPter91_RS01665
   KEGG R04405

6. ATP:L-methionine S-adenosyltransferase (rxn00126_c0), EC 2.5.1.6
   H2O + ATP + L-Methionine → Phosphate + PPi + S-Adenosyl-L-methionine + H+  (cytosol)
   Genes: CPter91_RS23015
   KEGG R00177

7. S-adenosyl-L-methionine carboxy-lyase [(5-deoxy-5-adenosyl)(3-aminopropyl)methylsulfonium-forming] (rxn00127_c0), EC 4.1.1.50
   S-Adenosyl-L-methionine + H+ → CO2 + S-Adenosylmethioninamine  (cytosol)
   KEGG R00178

8. S-Adenosylmethioninamine:putrescine 3-aminopropyltransferase (rxn01406_c0), EC 2.5.1.16
   Putrescine + S-Adenosylmethioninamine → H+ + 5-Methylthioadenosine + Spermidine  (cytosol)
   Genes: CPter91_RS05695
   KEGG R01920

9. Methylthioadenosine methylthioribohydrolase (rxn01021_c0), EC 3.2.2.16, 3.2.2.9
   H2O + 5-Methylthioadenosine ⇌ Adenine + 5-Methylthio-D-ribose  (cytosol)
   Genes: CPter91_RS24110
   KEGG R01401

10. S-Adenosyl-L-homocysteine homocysteinylribohydrolase (rxn00143_c0), EC 3.2.2.9
   H2O + S-Adenosyl-homocysteine ⇌ Adenine + S-Ribosylhomocysteine  (cytosol)
   Genes: CPter91_RS24110
   KEGG R00194

11. L-methionine:oxidized-thioredoxin S-oxidoreductase (rxn06077_c0), EC 1.8.4.13, 1.8.4.14
   H2O + L-Methionine + trdox ⇌ L-Methionine S-oxide + trdrd  (cytosol)
   Genes: CPter91_RS21320 and CPter91_RS20765 and CPter91_RS09125
   KEGG R02025

12. O-acetyl-L-homoserine acetate-lyase (L-homocysteine forming) (rxn06078_c0)
   H2S2O3 + O-Acetyl-L-homoserine + trdrd → Acetate + H+ + Sulfite + Homocysteine + trdox  (cytosol)
   Genes: CPter91_RS11290 and CPter91_RS07630 and CPter91_RS03510
   KEGG R02026

13. 5-Methyltetrahydrofolate:L-homocysteine S-methyltransferase (rxn00693_c0), EC 2.1.1.13
   Homocysteine + 5-Methyltetrahydrofolate ⇌ L-Methionine + Tetrahydrofolate  (cytosol)
   Genes: CPter91_RS23620
   KEGG R00946

14. S-Adenosyl-L-homocysteine hydrolase (rxn00141_c0), EC 3.3.1.1
   H2O + S-Adenosyl-homocysteine ⇌ Homocysteine + Adenosine  (cytosol)
   Genes: CPter91_RS23005
   KEGG R00192

15. O-acetyl-L-homoserine:hydrogen sulfide S-(3-amino-3-carboxypropyl)transferase (rxn00952_c0), EC 2.5.1.49, 4.2.99.10
   H2S + O-Acetyl-L-homoserine → Acetate + Homocysteine  (cytosol)
   Genes: CPter91_RS03510 and CPter91_RS07630 and CPter91_RS11290
   KEGG R01287

16. Acetyl-CoA:L-homoserine O-acetyltransferase (rxn01303_c0), EC 2.3.1.31
   Acetyl-CoA + L-Homoserine → CoA + O-Acetyl-L-homoserine  (cytosol)
   Genes: CPter91_RS23755 and CPter91_RS23690
   KEGG R01776

Genes: CPter91_RS14080, CPter91_RS24110, CPter91_RS21100, CPter91_RS07630, CPter91_RS11290, CPter91_RS03510, CPter91_RS09410, CPter91_RS01665, CPter91_RS09385, CPter91_RS10135, CPter91_RS10750, CPter91_RS23015, CPter91_RS21320, CPter91_RS20765, CPter91_RS09125, CPter91_RS23755, CPter91_RS23690, CPter91_RS23620, CPter91_RS05695, CPter91_RS23005